Nucleotide metabolism - Capilliphycus salinus
KEGG pathway csau01232
Organism: Capilliphycus salinus (Prokaryotes > Bacteria > Cyanobacteriota > Capilliphycus)
The steps and any description are KEGG's general ones. This genome's genes are matched to them by orthology.
Only part of this genome's gene assignments is listed here.
Class: Pathway map

Pyrimidine deoxyribonucleotide biosynthesis, UDP => dTTP (module M00938, complete in this genome):
1. UDP <=> dUDP. Reaction R02018.
2. dUDP <=> dUTP. ATP + dUDP <=> ADP + dUTP (R02331, EC 2.7.4.6). Catalysed by nucleoside-diphosphate kinase: ndk (ACL6C3_05475).
3. dUTP => dUMP. dUTP + H2O <=> dUMP + Diphosphate (R02100, EC 3.6.1.23). Catalysed by dUTP diphosphatase: dut (ACL6C3_24945).
4. dUMP => dTMP. 5,10-Methylenetetrahydrofolate + dUMP + NADPH + H+ <=> Tetrahydrofolate + dTMP + NADP+ (R06613, EC 2.1.1.148). Catalysed by thymidylate synthase (FAD): thyX (ACL6C3_24950).
5. dTMP => dTDP. ATP + dTMP <=> ADP + dTDP (R02094, EC 2.7.4.9). Catalysed by dTMP kinase: tmk (ACL6C3_06535).
6. dTDP <=> dTTP. ATP + dTDP <=> ADP + dTTP (R02093, EC 2.7.4.6). Catalysed by nucleoside-diphosphate kinase: ndk.

Adenine ribonucleotide biosynthesis, IMP => ADP,ATP (module M00049, complete in this genome):
1. IMP => N6-(1,2-Dicarboxyethyl)-AMP. Reaction R01135.
2. N6-(1,2-Dicarboxyethyl)-AMP => AMP. N6-(1,2-Dicarboxyethyl)-AMP <=> Fumarate + AMP (R01083, EC 4.3.2.2). Catalysed by adenylosuccinate lyase: purB (ACL6C3_06325).
3. AMP <=> ADP. Reaction R00127 or R00333.
4. ADP <=> ATP. ATP + NDP <=> ADP + Nucleoside triphosphate (R00331, EC 2.7.4.6). Catalysed by nucleoside-diphosphate kinase: ndk.

Guanine ribonucleotide biosynthesis, IMP => GDP,GTP (module M00050, partly present):
1. IMP => Xanthosine 5'-phosphate. Reaction R01130.
2. Xanthosine 5'-phosphate => GMP. ATP + Xanthosine 5'-phosphate + Ammonia <=> AMP + Diphosphate + GMP (R01230, EC 6.3.5.2). Catalysed by GMP synthase (glutamine-hydrolysing): guaA (ACL6C3_27405). Alternatively: ATP + Xanthosine 5'-phosphate + L-Glutamine + H2O <=> AMP + Diphosphate + GMP + L-Glutamate (R01231, EC 6.3.5.2). Catalysed by GMP synthase (glutamine-hydrolysing): guaA.
3. GMP <=> GDP. ATP + GMP <=> ADP + GDP (R00332, EC 2.7.4.8). Catalysed by guanylate kinase: gmk (ACL6C3_21510).
4. GDP <=> GTP. ATP + GDP <=> ADP + GTP (R00330, EC 2.7.4.6). Catalysed by nucleoside-diphosphate kinase: ndk.

Deoxyribonucleotide biosynthesis, ADP/GDP/CDP/UDP => dATP/dGTP/dCTP/dUTP (module M00053, partly present):
1. ADP => dADP. Reaction R02017.
2. dADP <=> dATP. ATP + dADP <=> ADP + dATP (R01137, EC 2.7.4.6). Catalysed by nucleoside-diphosphate kinase: ndk.
3. New starting compound: GDP => dGDP. Reaction R02019.
4. dGDP <=> dGTP. ATP + dGDP <=> ADP + dGTP (R01857, EC 2.7.4.6). Catalysed by nucleoside-diphosphate kinase: ndk.
5. New starting compound: CDP => dCDP. Reaction R02024.
6. dCDP <=> dCTP. ATP + dCDP <=> ADP + dCTP (R02326, EC 2.7.4.6). Catalysed by nucleoside-diphosphate kinase: ndk.
7. New starting compound: UDP <=> dUDP. Reaction R02018.
8. dUDP <=> dUTP. Reaction R02331 (ndk), as in step 2 of module M00938.

Adenine ribonucleotide degradation, AMP => Urate (module M00958, partly present):
1. AMP => IMP. Reaction R00181.
2. IMP => Inosine. IMP + H2O <=> Inosine + Orthophosphate (R01126, EC 3.1.3.5). Catalysed by 5'/3'-nucleotidase: surE (ACL6C3_12310), surE (ACL6C3_29275).
3. From the substrate of step 1: AMP => Adenosine. AMP + H2O <=> Adenosine + Orthophosphate (R00183, EC 3.1.3.5). Catalysed by 5'/3'-nucleotidase: surE.
4. Adenosine => Inosine. Adenosine + H2O <=> Inosine + Ammonia (R01560, EC 3.5.4.4). Catalysed by adenosine deaminase: ACL6C3_00540; purine-nucleoside/S-methyl-5'-thioadenosine phosphorylase / adenosine deaminase: pgeF (ACL6C3_29445).
5. Inosine <=> Hypoxanthine. Inosine + Orthophosphate <=> Hypoxanthine + alpha-D-Ribose 1-phosphate (R01863, EC 2.4.2.1). Catalysed by purine-nucleoside/S-methyl-5'-thioadenosine phosphorylase / adenosine deaminase: pgeF.
6. Hypoxanthine => Xanthine. Reaction R01768 or R01769.
7. Xanthine => Urate. Reaction R02103 or R02107.

Pyrimidine ribonucleotide biosynthesis, UMP => UDP/UTP,CDP/CTP (module M00052, partly present):
1. UMP <=> UDP. ATP + UMP <=> ADP + UDP (R00158, EC 2.7.4.22). Catalysed by uridylate kinase: pyrH (ACL6C3_11120).
2. UDP <=> UTP. ATP + UDP <=> ADP + UTP (R00156, EC 2.7.4.6). Catalysed by nucleoside-diphosphate kinase: ndk.
3. UTP => CTP. Reaction R00571 or R00573.
4. CTP <=> CDP. ATP + CDP <=> ADP + CTP (R00570, EC 2.7.4.6). Catalysed by nucleoside-diphosphate kinase: ndk.

Guanine ribonucleotide degradation, GMP => Urate (module M00959, partly present):
1. GMP => Guanosine. GMP + H2O <=> Guanosine + Orthophosphate (R01227, EC 3.1.3.5). Catalysed by 5'/3'-nucleotidase: surE.
2. Guanosine <=> Guanine. Guanosine + Orthophosphate <=> Guanine + alpha-D-Ribose 1-phosphate (R02147, EC 2.4.2.1). Catalysed by purine-nucleoside/S-methyl-5'-thioadenosine phosphorylase / adenosine deaminase: pgeF.
3. Guanine => Xanthine. Guanine + H2O <=> Xanthine + Ammonia (R01676, EC 3.5.4.3). Catalysed by guanine deaminase: guaD (ACL6C3_08260).
4. Xanthine => Urate. Reaction R02103 or R02107.

Further reactions:
Adenine <=> AMP. AMP + Diphosphate <=> Adenine + 5-Phospho-alpha-D-ribose 1-diphosphate (R00190, EC 2.4.2.7). Catalysed by adenine phosphoribosyltransferase: ACL6C3_00580.
dGMP => Deoxyguanosine. dGMP + H2O <=> Deoxyguanosine + Orthophosphate (R01968, EC 3.1.3.5). Catalysed by 5'/3'-nucleotidase: surE.
dGMP <=> dGDP. ATP + dGMP <=> ADP + dGDP (R02090, EC 2.7.4.8). Catalysed by guanylate kinase: gmk.
Cytosine => Uracil. Cytosine + H2O <=> Uracil + Ammonia (R00974, EC 3.5.4.1). Catalysed by cytosine/creatinine deaminase: codA (ACL6C3_05610).
Uracil => UMP. UMP + Diphosphate <=> Uracil + 5-Phospho-alpha-D-ribose 1-diphosphate (R00966, EC 2.4.2.9). Catalysed by uracil phosphoribosyltransferase: upp (ACL6C3_10080); pyrimidine operon attenuation protein / uracil phosphoribosyltransferase: pyrR (ACL6C3_21795).
UMP => Uridine. UMP + H2O <=> Uridine + Orthophosphate (R00963, EC 3.1.3.5). Catalysed by 5'/3'-nucleotidase: surE.
CMP => Cytidine. CMP + H2O <=> Cytidine + Orthophosphate (R00511, EC 3.1.3.5). Catalysed by 5'/3'-nucleotidase: surE.
CMP <=> CDP. ATP + CMP <=> ADP + CDP (R00512, EC 2.7.4.25). Catalysed by pantoate ligase / CMP/dCMP kinase: ACL6C3_29555.
dUMP => dUDP. ATP + dUMP <=> ADP + dUDP (R02098, EC 2.7.4.9). Catalysed by dTMP kinase: tmk.
dUMP => Deoxyuridine. dUMP + H2O <=> Deoxyuridine + Orthophosphate (R02102, EC 3.1.3.5). Catalysed by 5'/3'-nucleotidase: surE.
dCMP => Deoxycytidine. dCMP + H2O <=> Deoxycytidine + Orthophosphate (R01664, EC 3.1.3.5). Catalysed by 5'/3'-nucleotidase: surE.
dCMP <=> dCDP. ATP + dCMP <=> ADP + dCDP (R01665, EC 2.7.4.25). Catalysed by pantoate ligase / CMP/dCMP kinase: ACL6C3_29555.
dTMP => Thymidine. dTMP + H2O <=> Thymidine + Orthophosphate (R01569, EC 3.1.3.5). Catalysed by 5'/3'-nucleotidase: surE.
Adenosine <=> Adenine. Adenosine + Orthophosphate <=> Adenine + alpha-D-Ribose 1-phosphate (R01561, EC 2.4.2.1). Catalysed by purine-nucleoside/S-methyl-5'-thioadenosine phosphorylase / adenosine deaminase: pgeF.
Xanthosine 5'-phosphate => Xanthosine. Xanthosine 5'-phosphate + H2O <=> Xanthosine + Orthophosphate (R02719, EC 3.1.3.5). Catalysed by 5'/3'-nucleotidase: surE.
XTP => Xanthosine 5'-phosphate. XTP + H2O <=> Xanthosine 5'-phosphate + Diphosphate (R02720, EC 3.6.1.66). Catalysed by XTP/dITP diphosphohydrolase: rdgB (ACL6C3_25430).
dIDP <=> dITP. ATP + dIDP <=> ADP + dITP (R03530, EC 2.7.4.6). Catalysed by nucleoside-diphosphate kinase: ndk.
dITP => 2'-Deoxyinosine 5'-phosphate. dITP + H2O <=> 2'-Deoxyinosine 5'-phosphate + Diphosphate (R03531, EC 3.6.1.66). Catalysed by XTP/dITP diphosphohydrolase: rdgB.
2'-Deoxyinosine 5'-phosphate => Deoxyinosine. 2'-Deoxyinosine 5'-phosphate + H2O <=> Deoxyinosine + Orthophosphate (R12958, EC 3.1.3.5). Catalysed by 5'/3'-nucleotidase: surE.
IDP <=> ITP. ATP + IDP <=> ADP + ITP (R00722, EC 2.7.4.6). Catalysed by nucleoside-diphosphate kinase: ndk.
dAMP => Deoxyadenosine. dAMP + H2O <=> Deoxyadenosine + Orthophosphate (R02088, EC 3.1.3.5). Catalysed by 5'/3'-nucleotidase: surE.
Deoxyadenosine => Deoxyinosine. Deoxyadenosine + H2O <=> Deoxyinosine + Ammonia (R02556, EC 3.5.4.4). Catalysed by adenosine deaminase: ACL6C3_00540.

Modules complete in this genome:
Adenine ribonucleotide biosynthesis, IMP => ADP,ATP (M00049)
Pyrimidine deoxyribonucleotide biosynthesis, UDP => dTTP (M00938)
